One subsystem of C_perfringens_C36 (behzadk/ParaGEM), a genome-scale metabolic model of an organism or community that the file does not name: 5 reactions and 2 genes.
The model file names no subsystems; reactions are grouped by the subsystem or pathway that their identifiers have in BiGG, VMH, KEGG or MetaCyc, so a group may be only a fragment of its pathway.

1. Beta glucosidase  cellobiose, EC 3.2.1.21, 3.2.1.74
   H2O + Cellobiose → 2 D-Glucose  (extracellular space)
   Genes: DSM11782_00919

2. Beta glucosidase  methyl alpha D glucoside, EC 3.2.1.21
   H2O + Alpha Methyl D glucoside → D-Glucose + Methanol  (extracellular space)
   Genes: DSM11782_00919

3. Beta glucosidase, EC 3.2.1.21
   H2O + Beta Methylglucoside → D-Glucose + Methanol  (extracellular space)
   Genes: DSM11782_00919

4. Glyoxalate carboligase, EC 4.1.1.47
   2 Glyoxylate + H+ → CO2 + 2 Hydroxy 3 oxopropanoate  (cytosol)

5. 2 hydroxy 3 oxopropionate reductase  NAD, EC 1.1.1, 1.1.1.60
   (R)-Glycerate + NAD+ ⇌ H+ + NADH + 2 Hydroxy 3 oxopropanoate  (cytosol)
   Genes: DSM11782_01027

Genes: DSM11782_00919, DSM11782_01027

Subsystem: Carbohydrates and related molecules